Primary bile acid biosynthesis in Mus musculus
Subsystem of Path2Models BMID000000141688, a genome-scale metabolic model of Mus musculus. It holds 46 reactions and 25 genes.
The model assigns no subsystems; reactions are grouped by the KEGG pathway of their KEGG reaction, so a group may be only a fragment of its pathway. Arrows are two-way because the pipeline did not curate directions.

reaction | equation | compartment | EC | gene rule | PMID
MNXR60899_i: 3alpha,7alpha,12alpha-trihydroxy-5beta-cholestan-26-oyl-CoA 25-epimerase | (25R)-3alpha,7alpha,12alpha-trihydroxy-5beta-cholestan-26-oyl-CoA(4-) <-> (25S)-3α,7α,12α-trihydroxy-5β-cholestanoyl-CoA | intracellular | 5.1.99.4 | Amacr | -
MNXR60900_i: (25S)-3alpha,7alpha,12alpha-trihydroxy-5beta-cholestan-26-oyl-CoA:acceptor 24,25-oxidoreductase | AH2 + (24E)-3alpha,7alpha,12alpha-trihydroxy-5beta-cholest-24-en-26-oyl-CoA <-> (25S)-3α,7α,12α-trihydroxy-5β-cholestanoyl-CoA + an oxidized electron acceptor | intracellular | 1.17.99.-, 1.17.99.3 | Acox2 | -
MNXR60373_i: cholesterol,hydrogen-donor:oxygen oxidoreductase (25-hydroxylating) | H2O + 25-hydroxycholesterol + an oxidized electron acceptor <-> cholesterol + AH2 + dioxygen | intracellular | 1.14.99.38 | Ch25h or MetaCyc_MGI_1333869_MONOMER | -
MNXR60901_i: (25S)-3alpha,7alpha-dihydroxy-5beta-cholestanoyl-CoA:acceptor 24,25-oxidoreductase | AH2 + (24E)-3α,7α-dihydroxy-5β-cholest-24-enoyl-CoA <-> (25S)-3α,7α-dihydroxy-5β-cholestanoyl-CoA + an oxidized electron acceptor | intracellular | 1.17.99.3 | Acox2 | -
MNXR18350_i: 3alpha,7alpha-dihydroxy-5beta-cholestanoyl-CoA 25-epimerase | (25R)-3alpha,7alpha-dihydroxy-5beta-cholestan-26-oyl-CoA(4-) <-> (25S)-3α,7α-dihydroxy-5β-cholestanoyl-CoA | intracellular | 5.1.99.4 | Amacr | -
MNXR17195_i: cholesterol,NADPH:oxygen oxidoreductase (24-hydroxylating) | H(+) + cholesterol + dioxygen + NADPH <-> (24S)-24-hydroxycholesterol + H2O + NADP(+) | intracellular | 1.14.13.98 | Cyp46a1 or MetaCyc_MGI_1341877_MONOMER | -
MNXR4055_i: cholest-5-ene-3beta,27-diol,NADPH:oxygen oxidoreductase (7alpha-hydroxylating) | H2O + NADP(+) + 7alpha,26-dihydroxycholesterol <-> H(+) + dioxygen + NADPH + 26-hydroxycholesterol | intracellular | 1.14.13.100, 1.14.13.17, 1.14.13.60 | Cyp7b1 or Cyp7a1 or MetaCyc_MGI_104978_MONOMER | -
MNXR4054_i: cholest-5-ene-3beta,25-diol,NADPH:oxygen oxidoreductase(7alpha-hydroxylating) | H(+) + dioxygen + NADPH + 25-hydroxycholesterol <-> 7alpha,25-dihydroxycholesterol + H2O + NADP(+) | intracellular | 1.14.13.100 | Cyp7b1 or MetaCyc_MGI_104978_MONOMER | -
MNXR18345_i: cholest-5-ene-3beta,26-diol,NADPH:oxygen oxidoreductase (26-hydroxylating) | H(+) + 3 H2O + 2 NADP(+) + cholest-5-en-3β-ol-26-oate <-> 2 H(+) + 2 dioxygen + 2 NADPH + 26-hydroxycholesterol | intracellular | 1.14.13.15 | Cyp27a1 | -
MNXR60896_i: 7alpha,26-dihydroxy-4-cholesten-3-one,NADPH:oxygen oxidoreductase (26-hydroxylating) | 3 H2O + 2 NADP(+) + 7alpha-Hydroxy-3-oxo-4-cholestenoate <-> 2 H(+) + 2 dioxygen + 2 NADPH + 7alpha,26-dihydroxycholest-4-en-3-one | intracellular | 1.14.13.15 | Cyp27a1 | -
MNXR18343_i: 7alpha,27-dihydroxycholesterol:NAD+ 3-oxidoreductase | H(+) + NADH(2-) + 7alpha,26-dihydroxycholest-4-en-3-one <-> NAD(+) + 7alpha,26-dihydroxycholesterol | intracellular | 1.1.1.145, 1.1.1.181 | Hsd3b7 | -
MNXR60898_i: 3beta,7alpha-dihydroxy-5-cholestenoate:NAD+ 3-oxidoreductase | H(+) + NADH(2-) + 7alpha-Hydroxy-3-oxo-4-cholestenoate <-> 3beta,7alpha-Dihydroxy-5-cholestenoate + NAD(+) | intracellular | 1.1.1.181 | Hsd3b7 | -
MNXR60897_i: 3beta-hydroxy-5-cholestenoate,NADPH:oxygen oxidoreductase (7alpha-hydroxylating) | H2O + NADP(+) + 3beta,7alpha-Dihydroxy-5-cholestenoate <-> H(+) + H(+) + dioxygen + NADPH + cholest-5-en-3β-ol-26-oate | intracellular | 1.14.13.100 | Cyp7b1 | -
MNXR5555_i: 5beta-Cholestane-3alpha,7alpha,12alpha-triol,NADPH:oxygen oxidoreductase (26-hydroxylating) | H2O + NADP(+) + (25R)-5beta-cholestane-3alpha,7alpha,12alpha,26-tetrol <-> H(+) + dioxygen + NADPH + 5beta-cholestane-3alpha,7alpha,12alpha-triol | intracellular | 1.14.13.15 | Cyp27a1 or MetaCyc_MGI_2449771_MONOMER or MetaCyc_MGI_88594_MONOMER | -
MNXR4053_i: Cholesterol,NADPH:oxygen oxidoreductase (7alpha-hydroxylating) | H2O + NADP(+) + 7alpha-hydroxycholesterol <-> H(+) + cholesterol + dioxygen + NADPH | intracellular | 1.14.13.17 | Cyp7a1 or MetaCyc_MGI_106091_MONOMER | -
MNXR4030_i: cholesterol 26-hydroxylase | H2O + NADP(+) + 26-hydroxycholesterol <-> H(+) + cholesterol + dioxygen + NADPH | intracellular | 1.14.13.15 | Cyp27a1 | -
MNXR55814_i: 3alpha,7alpha,12alpha-trihydroxy-5beta-cholestanoate,NADPH:oxygen oxidoreductase (26-hydroxylating) | H2O + NADP(+) + (25R)-3alpha,7alpha,12alpha-trihydroxy-5beta-cholestan-26-oate <-> dioxygen + NADPH + (25R)-3alpha,7alpha,12alpha-trihydroxy-5beta-cholestan-26-al | intracellular | 1.14.13.15 | Cyp27a1 | -
MNXR4056_i: 7alpha-hydroxycholest-4-en-3-one,NADPH:oxygen oxidoreductase(12alpha-hydroxylating) | H2O + NADP(+) + 7alpha,12alpha-dihydroxycholest-4-en-3-one <-> H(+) + dioxygen + 7alpha-hydroxycholest-4-en-3-one + NADPH | intracellular | 1.14.13.95 | Cyp8b1 or MetaCyc_MGI_1338044_MONOMER | -
MNXR60371_i: 24-Hydroxycholesterol,NADPH:oxygen oxidoreductase(7alpha-hydroxylating) | H2O + (24S)-7alpha,24-dihydroxycholesterol + NADP(+) <-> H(+) + (24S)-24-hydroxycholesterol + dioxygen + NADPH | intracellular | 1.14.13.99 | Cyp39a1 | -
MNXR4027_i: 5beta-cholestane-3alpha,7alpha-diol,NADPH:oxygen oxidoreductase (26-hydroxylating) | H(+) + dioxygen + NADPH + 5beta-cholestane-3alpha,7alpha-diol <-> 5beta-cholestane-3alpha,7alpha,26-triol + H2O + NADP(+) | intracellular | 1.14.13.15 | Cyp27a1 or MetaCyc_MGI_2449771_MONOMER or MetaCyc_MGI_88594_MONOMER | -
MNXR608_i: 7alpha-Hydroxy-5beta-cholestan-3-one:NADP+ delta4-oxidoreductase | H(+) + 7alpha-hydroxycholest-4-en-3-one + NADPH <-> 7alpha-hydroxy-5beta-cholestan-3-one + NADP(+) | intracellular | 1.3.1.3, 1.3.99.6 | Akr1d1 | -
MNXR55815_i: 3alpha,7alpha-dihydroxy-5beta-cholestanate,NADPH:oxygen oxidoreductase (26-hydroxylating) | H2O + NADP(+) + (25R)-3alpha,7alpha-dihydroxy-5beta-cholestan-26-oate <-> 3alpha,7alpha-dihydroxy-5beta-cholestan-26-al + dioxygen + NADPH | intracellular | 1.14.13.15 | Cyp27a1 | -
MNXR18365_i: R08758 | 3alpha,7alpha-dihydroxy-5beta-cholestan-26-al <-> 5beta-cholestane-3alpha,7alpha,26-triol | intracellular | 1.14.13.15 | Cyp27a1 | -
MNXR609_i: 7alpha,12alpha-Dihydroxy-5beta-cholestan-3-one:NADP+ delta4-oxidoreductase | H(+) + NADPH + 7alpha,12alpha-dihydroxycholest-4-en-3-one <-> 7alpha,12alpha-dihydroxy-5beta-cholestan-3-one + NADP(+) | intracellular | 1.3.1.3, 1.3.99.6 | Akr1d1 | -
MNXR5932_i: 3alpha,7alpha,12alpha-Trihydroxy-5beta-cholestane:NADP+ oxidoreductase (B-specific) | H(+) + 7alpha,12alpha-dihydroxy-5beta-cholestan-3-one + NADPH <-> NADP(+) + 5beta-cholestane-3alpha,7alpha,12alpha-triol | intracellular | 1.1.1.213, 1.1.1.50, 1.1.1.53 | - | -
MNXR5996_i: 3alpha,7alpha-Dihydroxy-5beta-cholestane:NADP+ oxidoreductase (B-specific) | H(+) + 7alpha-hydroxy-5beta-cholestan-3-one + NADPH <-> NADP(+) + 5beta-cholestane-3alpha,7alpha-diol | intracellular | 1.1.1.213, 1.1.1.50, 1.1.1.53 | - | -
MNXR3042_i: 7alpha-Hydroxycholesterol:NAD+ 3-oxidoreductase | H(+) + NADH(2-) + 7alpha-hydroxycholest-4-en-3-one <-> 7alpha-hydroxycholesterol + NAD(+) | intracellular | 1.1.1.145, 1.1.1.181 | Hsd3b7 | -
MNXR18342_i: cholest-5-ene-3beta,7alpha,25-triol:NAD+ 3-oxidoreductase | H(+) + NADH(2-) + 7alpha,25-Dihydroxy-4-cholesten-3-one <-> 7alpha,25-dihydroxycholesterol + NAD(+) | intracellular | 1.1.1.181 | Hsd3b7 | -
MNXR5449_i: 3alpha,7alpha,24-trihydroxy-5beta-cholestanoyl-CoA:NAD+ oxidoreductase | H(+) + NADH(2-) + 3α,7α-dihydroxy-24-oxo-5β-cholestanoyl CoA <-> (24R,25R)-3α,7α,24-trihydroxy-5β-cholestanoyl CoA + NAD(+) | intracellular | 1.1.1.35 | Hsd17b4 | -
MNXR24929_i: 3alpha,7alpha,12alpha,24-tetrahydroxy-5beta-cholestanoyl-CoA:NAD+ oxidoreductase | H(+) + NADH(2-) + 3alpha,7alpha,12alpha-trihydroxy-24-oxo-5beta-cholestan-26-oyl-CoA(4-) <-> (24R,25R)-3alpha,7alpha,12alpha,24-tetrahydroxy-5beta-cholestan-26-oyl-CoA + NAD(+) | intracellular | 1.1.1.35 | Hsd17b4 | -
MNXR56194_i: (24R,25R)-3alpha,7alpha,12alpha,24-tetrahydroxy-5beta-cholestanoyl-CoA hydro-lyase | H2O + (24E)-3alpha,7alpha,12alpha-trihydroxy-5beta-cholest-24-en-26-oyl-CoA <-> (24R,25R)-3alpha,7alpha,12alpha,24-tetrahydroxy-5beta-cholestan-26-oyl-CoA | intracellular | 4.2.1.107 | Hsd17b4 | -
MNXR60895_i: (24S)-cholest-5-ene-3beta,7alpha,24-triol:NAD+ 3-oxidoreductase | H(+) + NADH(2-) + 7alpha,24-dihydroxycholest-4-en-3-one <-> (24S)-7alpha,24-dihydroxycholesterol + NAD(+) | intracellular | 1.1.1.181 | Hsd3b7 | -
MNXR5842_i: 3alpha,7alpha,24-trihydroxy-5beta-cholestanoyl-CoA hydro-lyase [3alpha,7alpha-dihydroxy-5beta-cholest-24-enoyl-CoA-forming] | H2O + (24E)-3α,7α-dihydroxy-5β-cholest-24-enoyl-CoA <-> (24R,25R)-3α,7α,24-trihydroxy-5β-cholestanoyl CoA | intracellular | 4.2.1.107 | Hsd17b4 | -
MNXR18366_i: R08759 | (25R)-5beta-cholestane-3alpha,7alpha,12alpha,26-tetrol <-> (25R)-3alpha,7alpha,12alpha-trihydroxy-5beta-cholestan-26-al | intracellular | 1.14.13.15 | Cyp27a1 | -
MNXR4790_i: 3alpha,7alpha,12alpha-trihydroxy-5beta-cholanoyl-CoA:propanoyl-CoA C-acyltransferase | CoA + 3alpha,7alpha,12alpha-trihydroxy-24-oxo-5beta-cholestan-26-oyl-CoA(4-) <-> choloyl-CoA + propionyl-CoA(4-) | intracellular | 2.3.1.154, 2.3.1.16, 2.3.1.176 | Scp2 | -
MNXR5470_i: Cholate:CoA ligase (AMP-forming) | diphosphate(3-) + AMP + choloyl-CoA <-> CoA + ATP + cholate | intracellular | 6.2.1.7 | Slc27a5 or Acot8 or MetaCyc_MGI_1347100_MONOMER | -
MNXR5910_i: choloyl-CoA hydrolase | H2O + choloyl-CoA <-> H(+) + CoA + cholate | intracellular | 3.1.2.27 | Acot8 or Slc27a5 | -
MNXR929_i: Choloyl-CoA:glycine N-choloyltransferase | H(+) + CoA + glycocholate <-> glycine + choloyl-CoA | intracellular | 2.3.1.65 | Baat or MetaCyc_MGI_106642_MONOMER | -
MNXR35903_i: Choloyl-CoA:glycine N-choloyltransferase | taurine + choloyl-CoA <-> CoA + Taurocholate | intracellular | 2.3.1.65 | Baat | -
MNXR932_i: 3alpha,7alpha-dihydroxy-5beta-cholanoyl-CoA:glycine N-choloyltransferase | H(+) + CoA + glycochenodeoxycholate <-> glycine + chenodeoxycholoyl-CoA | intracellular | 2.3.1.65 | Baat | -
MNXR5419_i: Propanoyl-CoA:acetyl-CoA C-acyltransferase | CoA + 3α,7α-dihydroxy-24-oxo-5β-cholestanoyl CoA <-> chenodeoxycholoyl-CoA + propionyl-CoA(4-) | intracellular | 2.3.1.154, 2.3.1.176 | Scp2 | -
MNXR18352_i: chenodeoxycholate:CoA ligase (AMP-forming) | diphosphate(3-) + AMP + chenodeoxycholoyl-CoA <-> chenodeoxycholate + CoA + ATP | intracellular | 6.2.1.7 | Slc27a5 or Acot8 | -
MNXR5880_i: chenodeoxycholoyl-CoA hydrolase | H2O + chenodeoxycholoyl-CoA <-> H(+) + chenodeoxycholate + CoA | intracellular | 3.1.2.27 | Acot8 or Slc27a5 | -
MNXR933_i: 3alpha,7alpha-dihydroxy-5beta-cholanoyl-CoA:taurine N-choloyltransferase | H(+) + CoA + taurochenodeoxycholate <-> taurine + chenodeoxycholoyl-CoA | intracellular | 2.3.1.65 | Baat | -
MNXR5334_i: 3alpha,7alpha-dihydroxy-5beta-cholestanate:CoA ligase (AMP-forming) | diphosphate(3-) + AMP + (25R)-3alpha,7alpha-dihydroxy-5beta-cholestan-26-oyl-CoA(4-) <-> CoA + ATP + (25R)-3alpha,7alpha-dihydroxy-5beta-cholestan-26-oate | intracellular | 6.2.1.28, 6.2.1.7 | Slc27a5 | -
MNXR5335_i: 3alpha,7alpha,12alpha-trihydroxy-5beta-cholestanoate:CoA ligase (AMP-forming) | diphosphate(3-) + AMP + (25R)-3alpha,7alpha,12alpha-trihydroxy-5beta-cholestan-26-oyl-CoA(4-) <-> CoA + ATP + (25R)-3alpha,7alpha,12alpha-trihydroxy-5beta-cholestan-26-oate | intracellular | 6.2.1.3, 6.2.1.7 | Slc27a5 | -